AGORA 1.03 Campylobacter jejuni jejuni ICDCCJ07004: Thiamine metabolism
Organism: Campylobacter jejuni jejuni ICDCCJ07004
10 reactions and 9 genes.

- 5-amino-1-(5-phospho-D-ribosyl)imidazole + Water → 4-Amino-5-hydroxymethyl-2-methylpyrimidine + glycolaldehyde + 0.5 O2 + hydrogenphosphate in the cytosol. 4-amino-5-hydroxymethyl-2-methylpyrimidine synthetase, no gene assigned.
- 4-Amino-5-hydroxymethyl-2-methylpyrimidine + ATP → 4-Amino-2-methyl-5-phosphomethylpyrimidine + ADP + proton in the cytosol. hydroxymethylpyrimidine kinase (ATP) (EC 2.7.1.49), no gene assigned.
- 4-Amino-2-methyl-5-phosphomethylpyrimidine + ATP → 2-Methyl-4-amino-5-hydroxymethylpyrimidine diphosphate + ADP in the cytosol. phosphomethylpyrimidine kinase (EC 2.7.4.7), no gene assigned.
- 2-Methyl-4-amino-5-hydroxymethylpyrimidine diphosphate + 4-Methyl-5-(2-phosphoethyl)-thiazole + proton → Diphosphate + Thiamin monophosphate in the cytosol. thiamine-phosphate diphosphorylase (EC 2.5.1.3), encoded by 6666666.58937.peg.1228 or 6666666.58937.peg.1186.
- ATP + Thiamin monophosphate → ADP + Thiamine diphosphate in the cytosol. thiamine-phosphate kinase (EC 2.7.4.16), encoded by 6666666.58937.peg.1629.
- 5-amino-1-(5-phospho-D-ribosyl)imidazole + Water + Nicotinamide adenine dinucleotide → 4-Amino-2-methyl-5-phosphomethylpyrimidine + 2 Formate + 3 proton + Nicotinamide adenine dinucleotide - reduced in the cytosol. 4-amino-2-methyl-5-phosphomethylpyrimidine synthetase, no gene assigned.
- ATP + L-cysteine + 1-deoxy-D-xylulose 5-phosphate + L-tyrosine → 4-Hydroxy-benzyl alcohol + 4-Methyl-5-(2-phosphoethyl)-thiazole + L-alanine + AMP + carbon dioxide + Water + proton + Diphosphate in the cytosol. thiazole phosphate synthesis, encoded by 6666666.58937.peg.1189 and 6666666.58937.peg.1188 and (6666666.58937.peg.910 or 6666666.58937.peg.295) and 6666666.58937.peg.1187 and 6666666.58937.peg.1190.
- ATP + Thiamin → ADP + proton + Thiamin monophosphate in the cytosol. thiamine kinase (EC 2.7.1.89), no gene assigned.
- Water + Thiamin → 4-Amino-5-hydroxymethyl-2-methylpyrimidine + 4-Methyl-5-(2-hydroxyethyl)-thiazole + proton in the cytosol. thiaminase (EC 3.5.99.2), no gene assigned.
- 4-Methyl-5-(2-hydroxyethyl)-thiazole + ATP → 4-Methyl-5-(2-phosphoethyl)-thiazole + ADP + proton in the cytosol. hydroxyethylthiazole kinase (EC 2.7.1.50), no gene assigned.

Genes: 6666666.58937.peg.1189, 6666666.58937.peg.1188, 6666666.58937.peg.910, 6666666.58937.peg.295, 6666666.58937.peg.1187, 6666666.58937.peg.1190, 6666666.58937.peg.1629, 6666666.58937.peg.1228, 6666666.58937.peg.1186